Cell wall biosynthesis in Pseudomonas fluorescens NCIMB 11764
Subsystem of AGORA2 Pseudomonas fluorescens NCIMB 11764, a genome-scale metabolic model of Pseudomonas fluorescens NCIMB 11764, version 2.01. It holds 33 reactions and 22 genes.
Reactions are grouped by the subsystem they have in other AGORA2 strains.

- Ethanolamine => Acetaldehyde + Ammonium in the cytoplasm. Ethanolamine ammonia-lyase (EC 4.3.1.7), encoded by B723_RS01375 or B723_RS01380.
- Acetyl-CoA + D-Glucosamine 1-phosphate => N-Acetyl-D-glucosamine 1-phosphate + Coenzyme A + proton in the cytoplasm. glucosamine-1-phosphate N-acetyltransferase (EC 2.3.1.157), encoded by 1221522.3.5757_5_4.peg.
- ATP + Ammonium + Undecaprenyl-diphospho-N-acetylmuramoyl-(N-acetylglucosamine)-L-alanyl-D-glutamyl-L-lysyl-D-alanyl-D-alanine => ADP + proton + hydrogenphosphate + Undecaprenyl-diphospho-N-acetylmuramoyl-(N-acetylglucosamine)-L-alanyl-D-glutaminyl-L-lysyl-D-alanyl-D-alanine in the cytoplasm. glutamine synthetase (uaaAgld) (EC 6.3.1.2), encoded by B723_RS07170.
- Glycerol 3-phosphate + fa6coa,Iso-C16:0 CoA Isohexadecanoyl-CoA <=> 1-hexadecanoyl-sn-glycerol 3-phosphate + Coenzyme A in the cytoplasm. Hexadecanoyl(palmitoyl)-glycerol-3-phosphate O-acyltransferase, encoded by B723_RS11240 or (B723_RS28770 and B723_RS02150).
- D-Glucosamine 1-phosphate <=> D-Glucosamine 6-phosphate in the cytoplasm. phosphoglucosamine mutase (EC 5.4.2.10), encoded by 1221522.3.5960_3.peg.
- Glycerol 3-phosphate + Stearoyl-CoA (n-C18:0CoA) => 1-octadecanoyl-sn-glycerol 3-phosphate + Coenzyme A in the cytoplasm. Stearoyl-glycerol-3-phosphate O-acyltransferase, encoded by B723_RS11240 or (B723_RS02150 and B723_RS28770).
- Glycerol 3-phosphate + Tetradecanoyl-CoA (n-C14:0CoA) <=> 1-tetradecanoyl-sn-glycerol 3-phosphate + Coenzyme A in the cytoplasm. Tetradecanoyl-CoA(myristoyl)-glycerol-3-phosphate O-acyltransferase, encoded by B723_RS11240 or (B723_RS28770 and B723_RS02150).
- dTDP-4-dehydro-6-deoxy-alpha-D-glucose(2-) => dTDP-4-dehydro-6-deoxy-L-mannose(2-) in the cytoplasm. DTDP-4-Dehydrorhamnose 3, 5-Epimerase (EC 5.1.3.13), encoded by B723_RS06490 or B723_RS13700.
- Myristoyllipoteichoic acid (n=24), linked, unsubstituted + 24 UDP-N-acetyl-alpha-D-glucosamine(2-) <=> 24 proton + Myristoyllipoteichoic acid (n=24), linked, N-acetyl-D-glucosamine + 24 UDP in the cytoplasm. myristoyl-lipoteichoic acid synthesis (n=24), linked, N-acetylglucosamine substituted (EC 2.7.8.-), encoded by B723_RS14500.
- Palmitoyllipoteichoic acid (n=24), linked, unsubstituted + 24 UDP-N-acetyl-alpha-D-glucosamine(2-) <=> 24 proton + Palmitoyllipoteichoic acid (n=24), linked, N-acetyl-D-glucosamine + 24 UDP in the cytoplasm. palmitoyl-lipoteichoic acid synthesis (n=24), linked, N-acetylglucosamine substituted (EC 2.7.8.-), encoded by B723_RS14500.
- Stearoyllipoteichoic acid (n=24), linked, unsubstituted + 24 UDP-N-acetyl-alpha-D-glucosamine(2-) <=> 24 proton + Stearoyllipoteichoic acid (n=24), linked, N-acetyl-D-glucosamine + 24 UDP in the cytoplasm. stearoyl-lipoteichoic acid synthesis (n=24), linked, N-acetylglucosamine substituted (EC 2.7.8.-), encoded by B723_RS14500.
- Anteisopentadecanoyllipoteichoic acid (n=24), linked, unsubstituted + 24 UDP-N-acetyl-alpha-D-glucosamine(2-) <=> Anteisopentadecanoyllipoteichoic acid (n=24), linked, N-acetyl-D-glucosamine + 24 proton + 24 UDP in the cytoplasm. anteisopentadecanoyl-lipoteichoic acid synthesis (n=24), linked, N-acetylglucosamine substituted (EC 2.7.8.-), encoded by B723_RS14500.
- Anteisoheptadecanoyllipoteichoic acid (n=24), linked, unsubstituted + 24 UDP-N-acetyl-alpha-D-glucosamine(2-) <=> Anteisoheptadecanoyllipoteichoic acid (n=24), linked, N-acetyl-D-glucosamine + 24 proton + 24 UDP in the cytoplasm. anteisoheptadecanoyl-lipoteichoic acid synthesis (n=24), linked, N-acetylglucosamine substituted (EC 2.7.8.-), encoded by B723_RS14500.
- Isotetradecanoyllipoteichoic acid (n=24), linked, unsubstituted + 24 UDP-N-acetyl-alpha-D-glucosamine(2-) <=> 24 proton + Isotetradecanoyllipoteichoic acid (n=24), linked, N-acetyl-D-glucosamine + 24 UDP in the cytoplasm. isotetradecanoyl-lipoteichoic acid synthesis (n=24), linked, N-acetylglucosamine substituted (EC 2.7.8.-), encoded by B723_RS14500.
- Isopentadecanoyllipoteichoic acid (n=24), linked, unsubstituted + 24 UDP-N-acetyl-alpha-D-glucosamine(2-) <=> 24 proton + Isopentadecanoyllipoteichoic acid (n=24), linked, N-acetyl-D-glucosamine + 24 UDP in the cytoplasm. isopentadecanoyl-lipoteichoic acid synthesis (n=24), linked, N-acetylglucosamine substituted (EC 2.7.8.-), encoded by B723_RS14500.
- Isohexadecanoyllipoteichoic acid (n=24), linked, unsubstituted + 24 UDP-N-acetyl-alpha-D-glucosamine(2-) <=> 24 proton + Isohexadecanoyllipoteichoic acid (n=24), linked, N-acetyl-D-glucosamine + 24 UDP in the cytoplasm. isohexadecanoyl-lipoteichoic acid synthesis (n=24), linked, N-acetylglucosamine substituted (EC 2.7.8.-), encoded by B723_RS14500.
- Isoheptadecanoyllipoteichoic acid (n=24), linked, unsubstituted + 24 UDP-N-acetyl-alpha-D-glucosamine(2-) <=> 24 proton + Isoheptadecanoyllipoteichoic acid (n=24), linked, N-acetyl-D-glucosamine + 24 UDP in the cytoplasm. isoheptadecanoyl-lipoteichoic acid synthesis (n=24), linked, N-acetylglucosamine substituted (EC 2.7.8.-), encoded by B723_RS14500.
- proton + Nicotinamide adenine dinucleotide phosphate - reduced + UDP-N-acetyl-3-O-(1-carboxyvinyl)-D-glucosamine => Nicotinamide adenine dinucleotide phosphate + UDP-N-acetylmuramate in the cytoplasm. UDP-N-acetylenolpyruvoylglucosamine reductase (EC 1.1.1.158), encoded by B723_RS28830.
- L-alanine + ATP + UDP-N-acetylmuramate => ADP + proton + hydrogenphosphate + UDP-N-acetylmuramoyl-L-alanine in the cytoplasm. UDP-N-acetylmuramoyl-L-alanine synthetase (EC 6.3.2.8), encoded by B723_RS31170.
- ATP + D-Glutamate + UDP-N-acetylmuramoyl-L-alanine => ADP + proton + hydrogenphosphate + UDP-N-acetylmuramoyl-L-alanyl-D-glutamate in the cytoplasm. UDP-N-acetylmuramoyl-L-alanyl-D-glutamate synthetase (EC 6.3.2.9), encoded by B723_RS31185.
- meso-2,6-Diaminoheptanedioate + ATP + UDP-N-acetylmuramoyl-L-alanyl-D-glutamate => ADP + proton + hydrogenphosphate + UDP-N-acetylmuramoyl-L-alanyl-D-gamma-glutamyl-meso-2,6-diaminopimelate in the cytoplasm. UDP-N-acetylmuramoyl-L-alanyl-D-glutamyl-meso-2,6-diaminopimelate synthetase (EC 6.3.2.13), encoded by B723_RS31200.
- D-Alanyl-D-alanine + ATP + UDP-N-acetylmuramoyl-L-alanyl-D-gamma-glutamyl-meso-2,6-diaminopimelate => ADP + proton + hydrogenphosphate + UDP-N-acetylmuramoyl-L-alanyl-D-glutamyl-meso-2,6-diaminopimeloyl-D-alanyl-D-alanine in the cytoplasm. UDP-N-acetylmuramoyl-L-alanyl-D-glutamyl-meso-2,6-diaminopimeloyl-D-alanyl-D-alanine synthetase (EC 6.3.2.15), no gene assigned.
- Undecaprenyl phosphate + UDP-N-acetylmuramoyl-L-alanyl-D-glutamyl-meso-2,6-diaminopimeloyl-D-alanyl-D-alanine => Undecaprenyl-diphospho-N-acetylmuramoyl-L-alanyl-D-glutamyl-meso-2,6-diaminopimeloyl-D-alanyl-D-alanine + UMP in the cytoplasm. phospho-N-acetylmuramoyl-pentapeptide-transferase (meso-2,6-diaminopimelate) (EC 2.7.8.13), encoded by B723_RS31190.
- UDP-N-acetyl-alpha-D-glucosamine(2-) + Undecaprenyl-diphospho-N-acetylmuramoyl-L-alanyl-D-glutamyl-meso-2,6-diaminopimeloyl-D-alanyl-D-alanine => proton + Undecaprenyl-diphospho-N-acetylmuramoyl-(N-acetylglucosamine)-L-ala-D-glu-meso-2,6-diaminopimeloyl-D-ala-D-ala + UDP in the cytoplasm. UDP-N-acetylglucosamine-N-acetylmuramyl-(pentapeptide)pyrophosphoryl-undecaprenol N-acetylglucosamine transferase (EC 2.4.1.227), encoded by B723_RS31175.
- ATP + Ammonium + Undecaprenyl-diphospho-N-acetylmuramoyl-(N-acetylglucosamine)-L-ala-D-glu-meso-2,6-diaminopimeloyl-D-ala-D-ala => ADP + proton + hydrogenphosphate + Undecaprenyl-diphospho-N-acetylmuramoyl-(N-acetylglucosamine)-L-alanyl-D-glutaminyl-meso-2,6-diaminopimeloyl-D-alanyl-D-alanine in the cytoplasm. glutamine synthetase (uaagmda) (EC 6.3.1.2), encoded by B723_RS07170.
- Peptidoglycan polymer (n-1 subunits) + proton + Undecaprenyl-diphospho-N-acetylmuramoyl-(N-acetylglucosamine)-L-ala-D-glu-meso-2,6-diaminopimeloyl-D-ala-D-ala => Peptidoglycan polymer (n subunits) + Carbon dioxide + Undecaprenyl diphosphate in the cytoplasm. Peptidoglycan subunit synthesis, encoded by B723_RS00065 or B723_RS07450.
- Water + Undecaprenyl diphosphate => proton + hydrogenphosphate + Undecaprenyl phosphate in the cytoplasm. undecaprenyl-diphosphatase (EC 3.6.1.27), encoded by B723_RS20620.
- UDP-N-acetyl-alpha-D-glucosamine(2-) + Undecaprenyl phosphate => UMP + Undecaprenyl diphospho N-acetyl-glucosamine in the cytoplasm. UDP-N-acetylglucosamine:undecaprenylphosphate N-acetylglucosamine -1-phosphate transferase (EC 2.7.8.33), encoded by B723_RS14500.
- UDP-N-acetylmuramoyl-L-alanyl-gamma-D-glutamyl-L-lysyl-D-alanyl-D-alanine + Undecaprenyl phosphate => Undecaprenyl-diphospho-N-acetylmuramoyl-L-alanyl-gamma-D-glutamyl-L-lysyl-D-alanyl-D-alanine + UMP in the cytoplasm. phospho-N-acetylmuramoyl-pentapeptide-transferase (gamma-glutamate) (EC 2.7.8.13), encoded by B723_RS31190.
- Undecaprenyl-diphospho-N-acetylmuramoyl-L-alanyl-gamma-D-glutamyl-L-lysyl-D-alanyl-D-alanine + UDP-N-acetyl-alpha-D-glucosamine(2-) => proton + Undecaprenyl-diphospho-N-acetylmuramoyl-(N-acetylglucosamine)-L-alanyl-gamma-D-glutamyl-L-lysyl-D-alanyl-D-alanine + UDP in the cytoplasm. UDP-N-acetylglucosamine-N-acetylmuramyl-(pentapeptide)pyrophosphoryl-undecaprenol N-acetylglucosamine transferase (EC 2.4.1.227), encoded by B723_RS31175.
- ATP + Ammonium + Undecaprenyl-diphospho-N-acetylmuramoyl-(N-acetylglucosamine)-L-alanyl-gamma-D-glutamyl-L-lysyl-D-alanyl-D-alanine => ADP + proton + hydrogenphosphate + Undecaprenyl-diphospho-N-acetylmuramoyl-(N-acetylglucosamine)-L-alanyl-D-isoglutaminyl-L-lysyl-D-alanyl-D-alanine in the cytoplasm. glutamine synthetase (uaaGgla) (EC 6.3.1.2), encoded by B723_RS07170.
- Farnesyl diphosphate + 8 Isopentenyl diphosphate => 8 Diphosphate + Undecaprenyl diphosphate in the cytoplasm. Undecaprenyl diphosphate synthase (EC 2.5.1.31), encoded by B723_RS11340.
- 2-Octaprenyl-6-methoxy-1,4-benzoquinone + S-Adenosyl-L-methionine => 2-Octaprenyl-3-methyl-6-methoxy-1,4-benzoquinone + S-Adenosyl-L-homocysteine + proton in the cytoplasm. URFGTT (EC 2.1.1.-), encoded by 1221522.3.3513_13.peg.

Genes: B723_RS14500, B723_RS01375, B723_RS01380, 1221522.3.5757_5_4.peg, B723_RS07170, B723_RS11240, B723_RS28770, B723_RS02150, B723_RS31190, B723_RS00065, B723_RS07450, 1221522.3.5960_3.peg, B723_RS06490, B723_RS13700, B723_RS31200, B723_RS31175, B723_RS31185, B723_RS31170, B723_RS28830, B723_RS20620, B723_RS11340, 1221522.3.3513_13.peg